One subsystem of KBase model GCF_000023905.1, a genome-scale metabolic model of Leptotrichia buccalis C-1013-b: 10 reactions.
The model file names no subsystems; reactions are grouped by the subsystem or pathway that their identifiers have in BiGG, VMH, KEGG or MetaCyc, so a group may be only a fragment of its pathway.

reaction | equation | compartment | EC | gene rule | PMID
LPS heptose kinase I (LPS core synthesis) | ATP + heptosyl-heptosyl-kdo2-lipidA → ADP + 4 H+ + phospho-heptosyl-heptosyl-kdo2-lipidA | cytosol | - | - | -
heptosyltransferase III (LPS core synthesis) | ADP-L-glycero-D-manno-heptose + phospho-heptosyl-heptosyl-kdo2-lipidA → ADP + heptosyl-phospho-heptosyl-heptosyl-kdo2-lipidA | cytosol | - | - | -
LPS heptose kinase II (LPS core synthesis) | ATP + heptosyl-phospho-heptosyl-heptosyl-kdo2-lipidA → ADP + H+ + phospho-heptosyl-phospho-heptosyl-heptosyl-kdo2-lipidA | cytosol | - | - | -
3-deoxy-D-manno-octulosonic acid transferase III (LPS core biosynthesis) | CMP-KDO + phospho-heptosyl-phospho-heptosyl-heptosyl-kdo2-lipidA → CMP + H+ + kdo-phospho-heptosyl-phospho-heptosyl-heptosyl-kdo2-lipidA | cytosol | - | - | -
rhamnosyltransferase I (LPS core biosynthesis) | 4 H+ + dTDP-rhamnose + kdo-phospho-heptosyl-phospho-heptosyl-heptosyl-kdo2-lipidA → dTDP + inner core oligosaccharide lipid A | cytosol | - | - | -
glucosyltransferase I (LPS core synthesis) | UDP-glucose + inner core oligosaccharide lipid A → UDP + 4 H+ + glucosyl-inner core oligosaccharide lipid A | cytosol | - | - | -
galactosyltransferase I (LPS core synthesis) | UDP-glucose + glucosyl-inner core oligosaccharide lipid A → UDP + galactosyl-glucosyl-inner core oligosaccharide lipid A | cytosol | - | - | -
glucosyltransferase II (LPS core synthesis) | UDP-glucose + galactosyl-glucosyl-inner core oligosaccharide lipid A → UDP + glucosyl-galactosyl-glucosyl-inner core oligosaccharide lipid A | cytosol | - | - | -
glucosyltransferase III (LPS core synthesis) | UDP-glucose + glucosyl-galactosyl-glucosyl-inner core oligosaccharide lipid A → UDP + glucosyl-glucosyl-galactosyl-glucosyl-inner core oligosaccharide lipid A | cytosol | - | - | -
heptosyltransferase IV (LPS core synthesis) | ADP-L-glycero-D-manno-heptose + glucosyl-glucosyl-galactosyl-glucosyl-inner core oligosaccharide lipid A → ADP + core oligosaccharide lipid A | cytosol | - | - | -

Subsystem: Lipopolysaccharide Biosynthesis / Recycling